Lactobacillus crispatus strain UMNLC1 (Tjmoutinho/Lactobacillus): Streptomycin biosynthesis
Organism: Lactobacillus crispatus
3 reactions and 4 genes.
The model file names no subsystems; reactions are grouped by the subsystem or pathway that their identifiers have in BiGG, VMH, KEGG or MetaCyc, so a group may be only a fragment of its pathway.

reaction | equation | compartment | EC | gene rule | PMID
dTDPglucose 4,6-hydro-lyase | dTDPglucose => H2O + dTDP-4-oxo-6-deoxy-D-glucose | cytosol | 4.2.1.46 | 47770__SBML_DOTCSBML_DOT__peg_._1151 | -
ATP:streptomycin 6-phosphotransferase | ATP + Streptomycin <=> ADP + Streptomycin 6-phosphate | cytosol | 2.7.1.72 | 47770__SBML_DOTCSBML_DOT__peg_._2164 or 47770__SBML_DOTCSBML_DOT__peg_._2165 | -
dTDP-6-deoxy-L-mannose:NADP+ 4-oxidoreductase | NADP + dTDP-rhamnose <=> NADPH + H+ + dTDP-4-oxo-L-rhamnose | cytosol | 1.1.1.133 | 47770__SBML_DOTCSBML_DOT__peg_._1708 or 47770__SBML_DOTCSBML_DOT__peg_._1708 | -

Genes: 47770__SBML_DOTCSBML_DOT__peg_._1151, 47770__SBML_DOTCSBML_DOT__peg_._2164, 47770__SBML_DOTCSBML_DOT__peg_._2165, 47770__SBML_DOTCSBML_DOT__peg_._1708